One subsystem of AGORA2 Amazonia massiliensis MS4, a genome-scale metabolic model of Amazonia massiliensis MS4, version 2.01: 5 reactions and 5 genes.

reaction | equation | compartment | EC | gene rule | PMID
3-Hydroxyphenylacetate,NADH:oxygen oxidoreductase (3-hydroxylating) | 3-Hydroxyphenylacetate + H+ + NADH + O2 => (3,4-dihydroxyphenyl)acetate + H2O + NAD+ | cytosol | 1.14.13.3 | Amazonia_massiliensis_MS4.RAST.CDS.244 | -
4-hydroxyphenylacetate,nadh[c]:oxygen oxidoreductase (3-hydroxylating) | 4-hydroxyphenylacetate + H+ + NADH + O2 => (3,4-dihydroxyphenyl)acetate + H2O + NAD+ | cytosol | 1.14.13.3 | Amazonia_massiliensis_MS4.RAST.CDS.244 | -
prephenate dehydrogenase | NAD+ + Prephenate => 3-(4-hydroxyphenyl)pyruvate + CO2 + NADH | cytosol | 1.3.1.12 | Amazonia_massiliensis_MS4.RAST.CDS.3497 | -
Tyrosine Transaminase | 2-Oxoglutarate + L-tyrosine <=> 3-(4-hydroxyphenyl)pyruvate + L-glutamate | cytosol | 2.6.1.1, 2.6.1.5, 2.6.1.57, 2.6.1.9 | (Amazonia_massiliensis_MS4.RAST.CDS.1058 or Amazonia_massiliensis_MS4.RAST.CDS.2205) or (Amazonia_massiliensis_MS4.RAST.CDS.2002 and unknown gene) | -
PrephenateNADP+ oxidoreductase(decarboxylating) | NADP+ + Prephenate => 3-(4-hydroxyphenyl)pyruvate + CO2 + NADPH | cytosol | 1.3.1.13 | Amazonia_massiliensis_MS4.RAST.CDS.3497 | -

Genes: Amazonia_massiliensis_MS4.RAST.CDS.244, Amazonia_massiliensis_MS4.RAST.CDS.3497, Amazonia_massiliensis_MS4.RAST.CDS.1058, Amazonia_massiliensis_MS4.RAST.CDS.2205, Amazonia_massiliensis_MS4.RAST.CDS.2002

Subsystem: Tyrosine metabolism